AGORA2 Bacteroides sp 2 2 4: Transport, periplasmatic (part 1 of 5)
Organism: Bacteroides sp 2 2 4
847 reactions.

1. 1-hydroxy S-ibuprofen-glucuronide diffusion extracellular to periplasm (1HIBUPGLU_Stex)
   1-hydroxy S-ibuprofen-glucuronide [extracellular space] <-> 1-hydroxy S-ibuprofen-glucuronide [periplasm]

2. Glucuronate transport in via proton symport (in),1-hydroxy S-ibuprofen-glucuronide, periplasmatic (1HIBUPGLU_St2pp)
   1-hydroxy S-ibuprofen-glucuronide [periplasm] + proton [periplasm] -> 1-hydroxy S-ibuprofen-glucuronide [cytosol] + proton [cytosol]

3. beta-glucuronidase reaction product export,1-hydroxy S-ibuprofen, periplasmatic (1HIBUP_Stepp)
   1-hydroxy S-ibuprofen [cytosol] -> 1-hydroxy S-ibuprofen [periplasm]

4. 1-hydroxy S-ibuprofen diffusion extracellular to periplasm (1HIBUP_Stex)
   1-hydroxy S-ibuprofen [extracellular space] <-> 1-hydroxy S-ibuprofen [periplasm]

5. 1-OH-midazolam-glucuronide diffusion extracellular to periplasm (1HMDGLUCtex)
   1-OH-midazolam-glucuronide [extracellular space] <-> 1-OH-midazolam-glucuronide [periplasm]

6. Glucuronate transport in via proton symport 1-OH-midazolam-glucuronide, periplasmatic (1HMDGLUCt2pp)
   1-OH-midazolam-glucuronide [periplasm] + proton [periplasm] -> 1-OH-midazolam-glucuronide [cytosol] + proton [cytosol]

7. beta-glucuronidase reaction product export 1-OH-midazolam, periplasmatic (1OHMDZtepp)
   1-OH-midazolam [cytosol] -> 1-OH-midazolam [periplasm]

8. 1-OH-midazolam diffusion extracellular to periplasm (1OHMDZtex)
   1-OH-midazolam [extracellular space] <-> 1-OH-midazolam [periplasm]

9. 2-hydroxy-atorvastatin-acyl-glucuronide diffusion extracellular to periplasm (2HATVACIDGLUCtex)
   2-hydroxy-atorvastatin-acyl-glucuronide [extracellular space] <-> 2-hydroxy-atorvastatin-acyl-glucuronide [periplasm]

10. Glucuronate transport in via proton symport 2-hydroxy-atorvastatin-acyl-glucuronide, periplasmatic (2HATVACIDGLUCt2pp)
   2-hydroxy-atorvastatin-acyl-glucuronide [periplasm] + proton [periplasm] -> 2-hydroxy-atorvastatin-acyl-glucuronide [cytosol] + proton [cytosol]

11. beta-glucuronidase reaction product export 2-hydroxy-atorvastatin-acid / ortho-hydroxy-atorvastatin acid, periplasmatic (2HATVACIDtepp)
   2-hydroxy-atorvastatin-acid / ortho-hydroxy-atorvastatin acid [cytosol] -> 2-hydroxy-atorvastatin-acid / ortho-hydroxy-atorvastatin acid [periplasm]

12. 2-hydroxy-atorvastatin-acid / ortho-hydroxy-atorvastatin acid diffusion extracellular to periplasm (2HATVACIDtex)
   2-hydroxy-atorvastatin-acid / ortho-hydroxy-atorvastatin acid [extracellular space] <-> 2-hydroxy-atorvastatin-acid / ortho-hydroxy-atorvastatin acid [periplasm]

13. 2-hydroxy-atorvastatin-lactone-glucuronide diffusion extracellular to periplasm (2HATVLACGLUCtex)
   2-hydroxy-atorvastatin-lactone-glucuronide [extracellular space] <-> 2-hydroxy-atorvastatin-lactone-glucuronide [periplasm]

14. Glucuronate transport in via proton symport 2-hydroxy-atorvastatin-lactone-glucuronide, periplasmatic (2HATVLACGLUCt2pp)
   2-hydroxy-atorvastatin-lactone-glucuronide [periplasm] + proton [periplasm] -> 2-hydroxy-atorvastatin-lactone-glucuronide [cytosol] + proton [cytosol]

15. beta-glucuronidase reaction product export 2-hydroxy-atorvastatin-lactone / ortho-hydroxy-atorvastatin lactone, periplasmatic (2HATVLACtepp)
   2-hydroxy-atorvastatin-lactone / ortho-hydroxy-atorvastatin lactone [cytosol] -> 2-hydroxy-atorvastatin-lactone / ortho-hydroxy-atorvastatin lactone [periplasm]

16. 2-hydroxy-atorvastatin-lactone / ortho-hydroxy-atorvastatin lactone diffusion extracellular to periplasm (2HATVLACtex)
   2-hydroxy-atorvastatin-lactone / ortho-hydroxy-atorvastatin lactone [extracellular space] <-> 2-hydroxy-atorvastatin-lactone / ortho-hydroxy-atorvastatin lactone [periplasm]

17. 2-hydroxy S-ibuprofen-glucuronide diffusion extracellular to periplasm (2HIBUPGLU_Stex)
   2-hydroxy S-ibuprofen-glucuronide [extracellular space] <-> 2-hydroxy S-ibuprofen-glucuronide [periplasm]

18. Glucuronate transport in via proton symport (in),2-hydroxy S-ibuprofen-glucuronide, periplasmatic (2HIBUPGLU_St2pp)
   2-hydroxy S-ibuprofen-glucuronide [periplasm] + proton [periplasm] -> 2-hydroxy S-ibuprofen-glucuronide [cytosol] + proton [cytosol]

19. beta-glucuronidase reaction product export,2-hydroxy-S-ibuprofen, periplasmatic (2HIBUP_Stepp)
   2-hydroxy-S-ibuprofen [cytosol] -> 2-hydroxy-S-ibuprofen [periplasm]

20. 2-hydroxy-S-ibuprofen diffusion extracellular to periplasm (2HIBUP_Stex)
   2-hydroxy-S-ibuprofen [extracellular space] <-> 2-hydroxy-S-ibuprofen [periplasm]

21. 2-Hydroxy Carbamazepine Glucuronide diffusion extracellular to periplasm (2OH_CBZ_GLCtex)
   2-Hydroxy Carbamazepine Glucuronide [extracellular space] <-> 2-Hydroxy Carbamazepine Glucuronide [periplasm]

22. Glucuronate transport in via proton symport 2-Hydroxy Carbamazepine Glucuronide, periplasmatic (2OH_CBZ_GLCt2pp)
   2-Hydroxy Carbamazepine Glucuronide [periplasm] + proton [periplasm] -> 2-Hydroxy Carbamazepine Glucuronide [cytosol] + proton [cytosol]

23. beta-glucuronidase reaction product export 2-Hydroxycarbamazepine, periplasmatic (2OH_CBZtepp)
   2-Hydroxycarbamazepine [cytosol] -> 2-Hydroxycarbamazepine [periplasm]

24. 2-Hydroxycarbamazepine diffusion extracellular to periplasm (2OH_CBZtex)
   2-Hydroxycarbamazepine [extracellular space] <-> 2-Hydroxycarbamazepine [periplasm]

25. 2-Hydroxymetronidazole Glucuronide diffusion extracellular to periplasm (2OH_MTZ_GLCtex)
   2-Hydroxymetronidazole Glucuronide [extracellular space] <-> 2-Hydroxymetronidazole Glucuronide [periplasm]

26. Glucuronate transport in via proton symport 2-Hydroxymetronidazole Glucuronide, periplasmatic (2OH_MTZ_GLCt2pp)
   2-Hydroxymetronidazole Glucuronide [periplasm] + proton [periplasm] -> 2-Hydroxymetronidazole Glucuronide [cytosol] + proton [cytosol]

27. beta-glucuronidase reaction product export 2-Hydroxymetronidazole, periplasmatic (2OH_MTZtepp)
   2-Hydroxymetronidazole [cytosol] -> 2-Hydroxymetronidazole [periplasm]

28. 2-Hydroxymetronidazole diffusion extracellular to periplasm (2OH_MTZtex)
   2-Hydroxymetronidazole [extracellular space] <-> 2-Hydroxymetronidazole [periplasm]

29. 3-hydroxy S-ibuprofen-glucuronide diffusion extracellular to periplasm (3HIBUPGLU_Stex)
   3-hydroxy S-ibuprofen-glucuronide [extracellular space] <-> 3-hydroxy S-ibuprofen-glucuronide [periplasm]

30. Glucuronate transport in via proton symport (in),3-hydroxy S-ibuprofen-glucuronide, periplasmatic (3HIBUPGLU_St2pp)
   3-hydroxy S-ibuprofen-glucuronide [periplasm] + proton [periplasm] -> 3-hydroxy S-ibuprofen-glucuronide [cytosol] + proton [cytosol]

31. beta-glucuronidase reaction product export,3-hydroxy S-ibuprofen, periplasmatic (3HIBUP_Stepp)
   3-hydroxy S-ibuprofen [cytosol] -> 3-hydroxy S-ibuprofen [periplasm]

32. 3-hydroxy S-ibuprofen diffusion extracellular to periplasm (3HIBUP_Stex)
   3-hydroxy S-ibuprofen [extracellular space] <-> 3-hydroxy S-ibuprofen [periplasm]

33. beta-glucuronidase reaction product export 3-methoxy-acetaminophen, periplasmatic (3MEACMPtepp)
   3-methoxy-acetaminophen [cytosol] -> 3-methoxy-acetaminophen [periplasm]

34. 3-methoxy-acetaminophen diffusion extracellular to periplasm (3MEACMPtex)
   3-methoxy-acetaminophen [extracellular space] <-> 3-methoxy-acetaminophen [periplasm]

35. 3-Hydroxy Carbamazepine Glucuronide diffusion extracellular to periplasm (3OH_CBZ_GLCtex)
   3-Hydroxy Carbamazepine Glucuronide [extracellular space] <-> 3-Hydroxy Carbamazepine Glucuronide [periplasm]

36. Glucuronate transport in via proton symport 3-Hydroxy Carbamazepine Glucuronide, periplasmatic (3OH_CBZ_GLCt2pp)
   3-Hydroxy Carbamazepine Glucuronide [periplasm] + proton [periplasm] -> 3-Hydroxy Carbamazepine Glucuronide [cytosol] + proton [cytosol]

37. beta-glucuronidase reaction product export 3-Hydroxycarbamazepine, periplasmatic (3OH_CBZtepp)
   3-Hydroxycarbamazepine [cytosol] -> 3-Hydroxycarbamazepine [periplasm]

38. 3-Hydroxycarbamazepine diffusion extracellular to periplasm (3OH_CBZtex)
   3-Hydroxycarbamazepine [extracellular space] <-> 3-Hydroxycarbamazepine [periplasm]

39. 3-Hydroxydesloratadine Glucuronide diffusion extracellular to periplasm (3OH_DLOR_GLCtex)
   3-Hydroxydesloratadine Glucuronide [extracellular space] <-> 3-Hydroxydesloratadine Glucuronide [periplasm]

40. Glucuronate transport in via proton symport 3-Hydroxydesloratadine Glucuronide, periplasmatic (3OH_DLOR_GLCt2pp)
   3-Hydroxydesloratadine Glucuronide [periplasm] + proton [periplasm] -> 3-Hydroxydesloratadine Glucuronide [cytosol] + proton [cytosol]

41. beta-glucuronidase reaction product export 3-Hydroxydesloratadine, periplasmatic (3OH_DLORtepp)
   3-Hydroxydesloratadine [cytosol] -> 3-Hydroxydesloratadine [periplasm]

42. 3-Hydroxydesloratadine diffusion extracellular to periplasm (3OH_DLORtex)
   3-Hydroxydesloratadine [extracellular space] <-> 3-Hydroxydesloratadine [periplasm]

43. 3-Hydroxy N-Desethylamiodarone Glucuronide (3-Hydroxy_MDEA_Glc) (M15) diffusion extracellular to periplasm (3OH_MDEA_GLCtex)
   3-Hydroxy N-Desethylamiodarone Glucuronide (3-Hydroxy_MDEA_Glc) (M15) [extracellular space] <-> 3-Hydroxy N-Desethylamiodarone Glucuronide (3-Hydroxy_MDEA_Glc) (M15) [periplasm]

44. Glucuronate transport in via proton symport 3-Hydroxy N-Desethylamiodarone Glucuronide (3-Hydroxy_MDEA_Glc) (M15), periplasmatic (3OH_MDEA_GLCt2pp)
   3-Hydroxy N-Desethylamiodarone Glucuronide (3-Hydroxy_MDEA_Glc) (M15) [periplasm] + proton [periplasm] -> 3-Hydroxy N-Desethylamiodarone Glucuronide (3-Hydroxy_MDEA_Glc) (M15) [cytosol] + proton [cytosol]

45. beta-glucuronidase reaction product export 3-Hydroxy N-Desethylamiodarone (3-Hydroxy_MDEA) (M8), periplasmatic (3OH_MDEAtepp)
   3-Hydroxy N-Desethylamiodarone (3-Hydroxy_MDEA) (M8) [cytosol] -> 3-Hydroxy N-Desethylamiodarone (3-Hydroxy_MDEA) (M8) [periplasm]

46. 3-Hydroxy N-Desethylamiodarone (3-Hydroxy_MDEA) (M8) diffusion extracellular to periplasm (3OH_MDEAtex)
   3-Hydroxy N-Desethylamiodarone (3-Hydroxy_MDEA) (M8) [extracellular space] <-> 3-Hydroxy N-Desethylamiodarone (3-Hydroxy_MDEA) (M8) [periplasm]

47. 3-Hydroxymorphinan O-Glucuronide diffusion extracellular to periplasm (3OH_MXN_GLCtex)
   3-Hydroxymorphinan O-Glucuronide [extracellular space] <-> 3-Hydroxymorphinan O-Glucuronide [periplasm]

48. Glucuronate transport in via proton symport 3-Hydroxymorphinan O-Glucuronide, periplasmatic (3OH_MXN_GLCt2pp)
   3-Hydroxymorphinan O-Glucuronide [periplasm] + proton [periplasm] -> 3-Hydroxymorphinan O-Glucuronide [cytosol] + proton [cytosol]

49. beta-glucuronidase reaction product export 3-Hydroxymorphinan, periplasmatic (3OH_MXNtepp)
   3-Hydroxymorphinan [cytosol] -> 3-Hydroxymorphinan [periplasm]

50. 3-Hydroxymorphinan diffusion extracellular to periplasm (3OH_MXNtex)
   3-Hydroxymorphinan [extracellular space] <-> 3-Hydroxymorphinan [periplasm]

51. 4-Dehydroxytempol 1-O-Glucuronide diffusion extracellular to periplasm (4DH_TPNO_1GLCtex)
   4-Dehydroxytempol 1-O-Glucuronide [extracellular space] <-> 4-Dehydroxytempol 1-O-Glucuronide [periplasm]

52. Glucuronate transport in via proton symport 4-Dehydroxytempol 1-O-Glucuronide, periplasmatic (4DH_TPNO_1GLCt2pp)
   4-Dehydroxytempol 1-O-Glucuronide [periplasm] + proton [periplasm] -> 4-Dehydroxytempol 1-O-Glucuronide [cytosol] + proton [cytosol]

53. beta-glucuronidase reaction product export 4-Dehydroxytempol, periplasmatic (4DH_TPNOtepp)
   4-Dehydroxytempol [cytosol] -> 4-Dehydroxytempol [periplasm]

54. 4-Dehydroxytempol diffusion extracellular to periplasm (4DH_TPNOtex)
   4-Dehydroxytempol [extracellular space] <-> 4-Dehydroxytempol [periplasm]

55. 4-OH-midazolam-glucuronide diffusion extracellular to periplasm (4HMDGLUCtex)
   4-OH-midazolam-glucuronide [extracellular space] <-> 4-OH-midazolam-glucuronide [periplasm]

56. Glucuronate transport in via proton symport 4-OH-midazolam-glucuronide, periplasmatic (4HMDGLUCt2pp)
   4-OH-midazolam-glucuronide [periplasm] + proton [periplasm] -> 4-OH-midazolam-glucuronide [cytosol] + proton [cytosol]

57. beta-glucuronidase reaction product export 4-OH-midazolam, periplasmatic (4OHMDZtepp)
   4-OH-midazolam [cytosol] -> 4-OH-midazolam [periplasm]

58. 4-OH-midazolam diffusion extracellular to periplasm (4OHMDZtex)
   4-OH-midazolam [extracellular space] <-> 4-OH-midazolam [periplasm]

59. 4-Hydroxydiclofenac Glucuronide diffusion extracellular to periplasm (4OH_DCF_GLCtex)
   4-Hydroxydiclofenac Glucuronide [extracellular space] <-> 4-Hydroxydiclofenac Glucuronide [periplasm]

60. Glucuronate transport in via proton symport 4-Hydroxydiclofenac Glucuronide, periplasmatic (4OH_DCF_GLCt2pp)
   4-Hydroxydiclofenac Glucuronide [periplasm] + proton [periplasm] -> 4-Hydroxydiclofenac Glucuronide [cytosol] + proton [cytosol]

61. beta-glucuronidase reaction product export 4-Hydroxydiclofenac, periplasmatic (4OH_DCFtepp)
   4-Hydroxydiclofenac [cytosol] -> 4-Hydroxydiclofenac [periplasm]

62. 4-Hydroxydiclofenac diffusion extracellular to periplasm (4OH_DCFtex)
   4-Hydroxydiclofenac [extracellular space] <-> 4-Hydroxydiclofenac [periplasm]

63. 4-Hydroxybenzyl Ketoprofen Glucuronide diffusion extracellular to periplasm (4OH_KP_GLCtex)
   4-Hydroxybenzyl Ketoprofen Glucuronide [extracellular space] <-> 4-Hydroxybenzyl Ketoprofen Glucuronide [periplasm]

64. Glucuronate transport in via proton symport 4-Hydroxybenzyl Ketoprofen Glucuronide, periplasmatic (4OH_KP_GLCt2pp)
   4-Hydroxybenzyl Ketoprofen Glucuronide [periplasm] + proton [periplasm] -> 4-Hydroxybenzyl Ketoprofen Glucuronide [cytosol] + proton [cytosol]

65. beta-glucuronidase reaction product export 4-Hydroxybenzyl Ketoprofen, periplasmatic (4OH_KPtepp)
   4-Hydroxybenzyl Ketoprofen [cytosol] -> 4-Hydroxybenzyl Ketoprofen [periplasm]

66. 4-Hydroxybenzyl Ketoprofen diffusion extracellular to periplasm (4OH_KPtex)
   4-Hydroxybenzyl Ketoprofen [extracellular space] <-> 4-Hydroxybenzyl Ketoprofen [periplasm]

67. 4-Hydroxy Levamisole Glucuronide diffusion extracellular to periplasm (4OH_LEVOLE_GLCtex)
   4-Hydroxy Levamisole Glucuronide [extracellular space] <-> 4-Hydroxy Levamisole Glucuronide [periplasm]

68. Glucuronate transport in via proton symport 4-Hydroxy Levamisole Glucuronide, periplasmatic (4OH_LEVOLE_GLCt2pp)
   4-Hydroxy Levamisole Glucuronide [periplasm] + proton [periplasm] -> 4-Hydroxy Levamisole Glucuronide [cytosol] + proton [cytosol]

69. beta-glucuronidase reaction product export 4-Hydroxy Levamisole (M1), periplasmatic (4OH_LEVOLEtepp)
   4-Hydroxy Levamisole (M1) [cytosol] -> 4-Hydroxy Levamisole (M1) [periplasm]

70. 4-Hydroxy Levamisole (M1) diffusion extracellular to periplasm (4OH_LEVOLEtex)
   4-Hydroxy Levamisole (M1) [extracellular space] <-> 4-Hydroxy Levamisole (M1) [periplasm]

71. 4-Hydroxymethamphetamine Glucuronide diffusion extracellular to periplasm (4OH_METH_GLCtex)
   4-Hydroxymethamphetamine Glucuronide [extracellular space] <-> 4-Hydroxymethamphetamine Glucuronide [periplasm]

72. Glucuronate transport in via proton symport 4-Hydroxymethamphetamine Glucuronide, periplasmatic (4OH_METH_GLCt2pp)
   4-Hydroxymethamphetamine Glucuronide [periplasm] + proton [periplasm] -> 4-Hydroxymethamphetamine Glucuronide [cytosol] + proton [cytosol]

73. beta-glucuronidase reaction product export 4-Hydroxymethamphetamine, periplasmatic (4OH_METHtepp)
   4-Hydroxymethamphetamine [cytosol] -> 4-Hydroxymethamphetamine [periplasm]

74. 4-Hydroxymethamphetamine diffusion extracellular to periplasm (4OH_METHtex)
   4-Hydroxymethamphetamine [extracellular space] <-> 4-Hydroxymethamphetamine [periplasm]

75. 4-Hydroxypropranolol Glucuronide diffusion extracellular to periplasm (4OH_PROPL_GLCtex)
   4-Hydroxypropranolol Glucuronide [extracellular space] <-> 4-Hydroxypropranolol Glucuronide [periplasm]

76. Glucuronate transport in via proton symport 4-Hydroxypropranolol Glucuronide, periplasmatic (4OH_PROPL_GLCt2pp)
   4-Hydroxypropranolol Glucuronide [periplasm] + proton [periplasm] -> 4-Hydroxypropranolol Glucuronide [cytosol] + proton [cytosol]

77. beta-glucuronidase reaction product export 4-Hydroxypropanolol, periplasmatic (4OH_PROPLtepp)
   4-Hydroxypropanolol [cytosol] -> 4-Hydroxypropanolol [periplasm]

78. 4-Hydroxypropanolol diffusion extracellular to periplasm (4OH_PROPLtex)
   4-Hydroxypropanolol [extracellular space] <-> 4-Hydroxypropanolol [periplasm]

79. 4-Hydroxy Triazolam Glucuronide diffusion extracellular to periplasm (4OH_TRZ_GLCtex)
   4-Hydroxy Triazolam Glucuronide [extracellular space] <-> 4-Hydroxy Triazolam Glucuronide [periplasm]

80. Glucuronate transport in via proton symport 4-Hydroxy Triazolam Glucuronide, periplasmatic (4OH_TRZ_GLCt2pp)
   4-Hydroxy Triazolam Glucuronide [periplasm] + proton [periplasm] -> 4-Hydroxy Triazolam Glucuronide [cytosol] + proton [cytosol]

81. beta-glucuronidase reaction product export 4-Hydroxytriazolam, periplasmatic (4OH_TRZtepp)
   4-Hydroxytriazolam [cytosol] -> 4-Hydroxytriazolam [periplasm]

82. 4-Hydroxytriazolam diffusion extracellular to periplasm (4OH_TRZtex)
   4-Hydroxytriazolam [extracellular space] <-> 4-Hydroxytriazolam [periplasm]

83. 4-Hydroxyvoriconazole Glucuronide diffusion extracellular to periplasm (4OH_VCZ_GLCtex)
   4-Hydroxyvoriconazole Glucuronide [extracellular space] <-> 4-Hydroxyvoriconazole Glucuronide [periplasm]

84. Glucuronate transport in via proton symport 4-Hydroxyvoriconazole Glucuronide, periplasmatic (4OH_VCZ_GLCt2pp)
   4-Hydroxyvoriconazole Glucuronide [periplasm] + proton [periplasm] -> 4-Hydroxyvoriconazole Glucuronide [cytosol] + proton [cytosol]

85. beta-glucuronidase reaction product export 4-Hydroxyvoriconazole, periplasmatic (4OH_VCZtepp)
   4-Hydroxyvoriconazole [cytosol] -> 4-Hydroxyvoriconazole [periplasm]

86. 4-Hydroxyvoriconazole diffusion extracellular to periplasm (4OH_VCZtex)
   4-Hydroxyvoriconazole [extracellular space] <-> 4-Hydroxyvoriconazole [periplasm]

87. 5-hydroxy-fluvastatin-glucuronide diffusion extracellular to periplasm (5OHFVSGLUtex)
   5-hydroxy-fluvastatin-glucuronide [extracellular space] <-> 5-hydroxy-fluvastatin-glucuronide [periplasm]

88. Glucuronate transport in via proton symport 5-hydroxy-fluvastatin-glucuronide, periplasmatic (5OHFVSGLUt2pp)
   5-hydroxy-fluvastatin-glucuronide [periplasm] + proton [periplasm] -> 5-hydroxy-fluvastatin-glucuronide [cytosol] + proton [cytosol]

89. beta-glucuronidase reaction product export 5-hydroxy-fluvastatin, periplasmatic (5OHFVStepp)
   5-hydroxy-fluvastatin [cytosol] -> 5-hydroxy-fluvastatin [periplasm]

90. 5-hydroxy-fluvastatin diffusion extracellular to periplasm (5OHFVStex)
   5-hydroxy-fluvastatin [extracellular space] <-> 5-hydroxy-fluvastatin [periplasm]

91. 5-Hydroxy-Sulfapyridine-O-Glucuronide diffusion extracellular to periplasm (5OH_SULFP_GLCtex)
   5-Hydroxy-Sulfapyridine-O-Glucuronide [extracellular space] <-> 5-Hydroxy-Sulfapyridine-O-Glucuronide [periplasm]

92. Glucuronate transport in via proton symport 5-Hydroxy-Sulfapyridine-O-Glucuronide, periplasmatic (5OH_SULFP_GLCt2pp)
   5-Hydroxy-Sulfapyridine-O-Glucuronide [periplasm] + proton [periplasm] -> 5-Hydroxy-Sulfapyridine-O-Glucuronide [cytosol] + proton [cytosol]

93. beta-glucuronidase reaction product export 5-Hydroxy-Sulfapyridine, periplasmatic (5OH_SULFPtepp)
   5-Hydroxy-Sulfapyridine [cytosol] -> 5-Hydroxy-Sulfapyridine [periplasm]

94. 5-Hydroxy-Sulfapyridine diffusion extracellular to periplasm (5OH_SULFPtex)
   5-Hydroxy-Sulfapyridine [extracellular space] <-> 5-Hydroxy-Sulfapyridine [periplasm]

95. 6-beta-OH-gliclazide-glucuronide diffusion extracellular to periplasm (6BHGLZGLCtex)
   6-beta-OH-gliclazide-glucuronide [extracellular space] <-> 6-beta-OH-gliclazide-glucuronide [periplasm]

96. Glucuronate transport in via proton symport 6-beta-OH-gliclazide-glucuronide, periplasmatic (6BHGLZGLCt2pp)
   6-beta-OH-gliclazide-glucuronide [periplasm] + proton [periplasm] -> 6-beta-OH-gliclazide-glucuronide [cytosol] + proton [cytosol]

97. beta-glucuronidase reaction product export 6-beta-OH-gliclazide, periplasmatic (6BHGLZtepp)
   6-beta-OH-gliclazide [cytosol] -> 6-beta-OH-gliclazide [periplasm]

98. 6-beta-OH-gliclazide diffusion extracellular to periplasm (6BHGLZtex)
   6-beta-OH-gliclazide [extracellular space] <-> 6-beta-OH-gliclazide [periplasm]

99. 6-hydroxy-fluvastatin-glucuronide diffusion extracellular to periplasm (6OHFVSGLUtex)
   6-hydroxy-fluvastatin-glucuronide [extracellular space] <-> 6-hydroxy-fluvastatin-glucuronide [periplasm]

100. Glucuronate transport in via proton symport 6-hydroxy-fluvastatin-glucuronide, periplasmatic (6OHFVSGLUt2pp)
   6-hydroxy-fluvastatin-glucuronide [periplasm] + proton [periplasm] -> 6-hydroxy-fluvastatin-glucuronide [cytosol] + proton [cytosol]

101. beta-glucuronidase reaction product export 6-hydroxy-fluvastatin, periplasmatic (6OHFVStepp)
   6-hydroxy-fluvastatin [cytosol] -> 6-hydroxy-fluvastatin [periplasm]

102. 6-hydroxy-fluvastatin diffusion extracellular to periplasm (6OHFVStex)
   6-hydroxy-fluvastatin [extracellular space] <-> 6-hydroxy-fluvastatin [periplasm]

103. 7-Aminoclonazepam diffusion extracellular to periplasm (7A_CZPtex)
   7-Aminoclonazepam [extracellular space] <-> 7-Aminoclonazepam [periplasm]

104. 7-Aminoclonazepam transport, reversible, hypothetical reaction, periplasmatic (t7ACZPpp)
   7-Aminoclonazepam [periplasm] <-> 7-Aminoclonazepam [cytosol]

105. 7-beta-OH-gliclazide-glucuronide diffusion extracellular to periplasm (7BHGLZGLCtex)
   7-beta-OH-gliclazide-glucuronide [extracellular space] <-> 7-beta-OH-gliclazide-glucuronide [periplasm]

106. Glucuronate transport in via proton symport (in),7-beta-OH-gliclazide-glucuronide, periplasmatic (7BHGLZGLCt2pp)
   7-beta-OH-gliclazide-glucuronide [periplasm] + proton [periplasm] -> 7-beta-OH-gliclazide-glucuronide [cytosol] + proton [cytosol]

107. beta-glucuronidase reaction product export,7-beta-OH-gliclazide, periplasmatic (7BHGLZtepp)
   7-beta-OH-gliclazide [cytosol] -> 7-beta-OH-gliclazide [periplasm]

108. 7-beta-OH-gliclazide diffusion extracellular to periplasm (7BHGLZtex)
   7-beta-OH-gliclazide [extracellular space] <-> 7-beta-OH-gliclazide [periplasm]

109. 7-hydroxy-Efavirenz Glucuronide diffusion extracellular to periplasm (7OH_EFV_GLCtex)
   7-hydroxy-Efavirenz Glucuronide [extracellular space] <-> 7-hydroxy-Efavirenz Glucuronide [periplasm]

110. Glucuronate transport in via proton symport 7-hydroxy-Efavirenz Glucuronide, periplasmatic (7OH_EFV_GLCt2pp)
   7-hydroxy-Efavirenz Glucuronide [periplasm] + proton [periplasm] -> 7-hydroxy-Efavirenz Glucuronide [cytosol] + proton [cytosol]

111. beta-glucuronidase reaction product export 7-hydroxy-Efavirenz, periplasmatic (7OH_EFVtepp)
   7-hydroxy-Efavirenz [cytosol] -> 7-hydroxy-Efavirenz [periplasm]

112. 7-hydroxy-Efavirenz diffusion extracellular to periplasm (7OH_EFVtex)
   7-hydroxy-Efavirenz [extracellular space] <-> 7-hydroxy-Efavirenz [periplasm]

113. 8,14-Dihydroxyefavirenz Glucuronide diffusion extracellular to periplasm (814DIOH_EFV_GLCtex)
   8,14-Dihydroxyefavirenz Glucuronide [extracellular space] <-> 8,14-Dihydroxyefavirenz Glucuronide [periplasm]

114. Glucuronate transport in via proton symport 8 14-Dihydroxyefavirenz Glucuronide, periplasmatic (814DIOH_EFV_GLCt2pp)
   8,14-Dihydroxyefavirenz Glucuronide [periplasm] + proton [periplasm] -> 8,14-Dihydroxyefavirenz Glucuronide [cytosol] + proton [cytosol]

115. beta-glucuronidase reaction product export 8 14-Dihydroxyefavirenz, periplasmatic (814DIOH_EFVtepp)
   8,14-Dihydroxyefavirenz [cytosol] -> 8,14-Dihydroxyefavirenz [periplasm]

116. 8,14-Dihydroxyefavirenz diffusion extracellular to periplasm (814DIOH_EFVtex)
   8,14-Dihydroxyefavirenz [extracellular space] <-> 8,14-Dihydroxyefavirenz [periplasm]

117. 8-hydroxy-Efavirenz Glucuronide diffusion extracellular to periplasm (8OH_EFV_GLCtex)
   8-hydroxy-Efavirenz Glucuronide [extracellular space] <-> 8-hydroxy-Efavirenz Glucuronide [periplasm]

118. Glucuronate transport in via proton symport 8-hydroxy-Efavirenz Glucuronide, periplasmatic (8OH_EFV_GLCt2pp)
   8-hydroxy-Efavirenz Glucuronide [periplasm] + proton [periplasm] -> 8-hydroxy-Efavirenz Glucuronide [cytosol] + proton [cytosol]

119. beta-glucuronidase reaction product export 8-hydroxy-Efavirenz, periplasmatic (8OH_EFVtepp)
   8-hydroxy-Efavirenz [cytosol] -> 8-hydroxy-Efavirenz [periplasm]

120. 8-hydroxy-Efavirenz diffusion extracellular to periplasm (8OH_EFVtex)
   8-hydroxy-Efavirenz [extracellular space] <-> 8-hydroxy-Efavirenz [periplasm]

121. Acetaminophen glucuronide diffusion extracellular to periplasm (ACMPGLUtex)
   Acetaminophen glucuronide [extracellular space] <-> Acetaminophen glucuronide [periplasm]

122. Glucuronate transport in via proton symport Acetaminophen glucuronide, periplasmatic (ACMPGLUt2pp)
   Acetaminophen glucuronide [periplasm] + proton [periplasm] -> Acetaminophen glucuronide [cytosol] + proton [cytosol]

123. Acetaminophen Glucuronide diffusion extracellular to periplasm (ACMP_GLCtex)
   Acetaminophen Glucuronide [extracellular space] <-> Acetaminophen Glucuronide [periplasm]

124. Glucuronate transport in via proton symport Acetaminophen Glucuronide, periplasmatic (ACMP_GLCt2pp)
   Acetaminophen Glucuronide [periplasm] + proton [periplasm] -> Acetaminophen Glucuronide [cytosol] + proton [cytosol]

125. beta-glucuronidase reaction product export Acetaminophen, periplasmatic (ACMPtepp)
   acetaminophen/ paracetamol [cytosol] -> acetaminophen/ paracetamol [periplasm]

126. acetaminophen/ paracetamol diffusion extracellular to periplasm (ACMPtex)
   acetaminophen/ paracetamol [extracellular space] <-> acetaminophen/ paracetamol [periplasm]

127. Acetyl 4-Aminobenzoylglycine Glucuronide diffusion extracellular to periplasm (AC_AMN_B_GLY_GLCtex)
   Acetyl 4-Aminobenzoylglycine Glucuronide [extracellular space] <-> Acetyl 4-Aminobenzoylglycine Glucuronide [periplasm]

128. Glucuronate transport in via proton symport Acetyl 4-Aminobenzoylglycine Glucuronide, periplasmatic (AC_AMN_B_GLY_GLCt2pp)
   Acetyl 4-Aminobenzoylglycine Glucuronide [periplasm] + proton [periplasm] -> Acetyl 4-Aminobenzoylglycine Glucuronide [cytosol] + proton [cytosol]

129. beta-glucuronidase reaction product export Acetyl 4-Aminobenzoylglycine, periplasmatic (AC_AMN_B_GLYtepp)
   Acetyl 4-Aminobenzoylglycine [cytosol] -> Acetyl 4-Aminobenzoylglycine [periplasm]

130. Acetyl 4-Aminobenzoylglycine diffusion extracellular to periplasm (AC_AMN_B_GLYtex)
   Acetyl 4-Aminobenzoylglycine [extracellular space] <-> Acetyl 4-Aminobenzoylglycine [periplasm]

131. acetate diffusion extracellular to periplasm (ACtex)
   Acetate [extracellular space] <-> Acetate [periplasm]

132. acetate transporter, periplasmatic (ACtrpp)
   Acetate [periplasm] <-> Acetate [cytosol]

133. Adenosine diffusion extracellular to periplasm (ADNtex)
   Adenosine [extracellular space] <-> Adenosine [periplasm]

134. Adenosine Transport Cnt3, periplasmatic (ADNCNT3tcpp)
   Adenosine [periplasm] + proton [periplasm] <-> Adenosine [cytosol] + proton [cytosol]

135. Adenosylcobalamin diffusion extracellular to periplasm (ADOCBLtex)
   Adenosylcobalamin [extracellular space] <-> Adenosylcobalamin [periplasm]

136. Adenosylcobalamin transport via ABC system, periplasmatic (ADOCBLabcpp)
   Adenosylcobalamin [periplasm] + ATP [cytosol] + Water [cytosol] -> Adenosylcobalamin [cytosol] + ADP [cytosol] + proton [cytosol] + hydrogenphosphate [cytosol]

137. 4-Hydroxyalprazolam Glucuronide diffusion extracellular to periplasm (ALPZ_4OH_GLCtex)
   4-Hydroxyalprazolam Glucuronide [extracellular space] <-> 4-Hydroxyalprazolam Glucuronide [periplasm]

138. Glucuronate transport in via proton symport 4-Hydroxyalprazolam Glucuronide, periplasmatic (ALPZ_4OH_GLCt2pp)
   4-Hydroxyalprazolam Glucuronide [periplasm] + proton [periplasm] -> 4-Hydroxyalprazolam Glucuronide [cytosol] + proton [cytosol]

139. beta-glucuronidase reaction product export 4-Hydroxyalprazolam, periplasmatic (ALPZ_4OHtepp)
   4-Hydroxyalprazolam [cytosol] -> 4-Hydroxyalprazolam [periplasm]

140. 4-Hydroxyalprazolam diffusion extracellular to periplasm (ALPZ_4OHtex)
   4-Hydroxyalprazolam [extracellular space] <-> 4-Hydroxyalprazolam [periplasm]

141. Alpha-Hydroxyalprazolam Glucuronide diffusion extracellular to periplasm (ALPZ_AOH_GLCtex)
   Alpha-Hydroxyalprazolam Glucuronide [extracellular space] <-> Alpha-Hydroxyalprazolam Glucuronide [periplasm]

142. Glucuronate transport in via proton symport Alpha-Hydroxyalprazolam Glucuronide, periplasmatic (ALPZ_AOH_GLCt2pp)
   Alpha-Hydroxyalprazolam Glucuronide [periplasm] + proton [periplasm] -> Alpha-Hydroxyalprazolam Glucuronide [cytosol] + proton [cytosol]

143. beta-glucuronidase reaction product export Alpha-Hydroxyalprazolam, periplasmatic (ALPZ_AOHtepp)
   Alpha-Hydroxyalprazolam [cytosol] -> Alpha-Hydroxyalprazolam [periplasm]

144. Alpha-Hydroxyalprazolam diffusion extracellular to periplasm (ALPZ_AOHtex)
   Alpha-Hydroxyalprazolam [extracellular space] <-> Alpha-Hydroxyalprazolam [periplasm]

145. Desmethylalfentanil Glucuronide (AM14 Glucuronide) diffusion extracellular to periplasm (AM14_GLCtex)
   Desmethylalfentanil Glucuronide (AM14 Glucuronide) [extracellular space] <-> Desmethylalfentanil Glucuronide (AM14 Glucuronide) [periplasm]

146. Glucuronate transport in via proton symport Desmethylalfentanil Glucuronide (AM14 Glucuronide), periplasmatic (AM14_GLCt2pp)
   Desmethylalfentanil Glucuronide (AM14 Glucuronide) [periplasm] + proton [periplasm] -> Desmethylalfentanil Glucuronide (AM14 Glucuronide) [cytosol] + proton [cytosol]

147. beta-glucuronidase reaction product export Desmethylalfentanil (AM14), periplasmatic (AM14tepp)
   Desmethylalfentanil (AM14) [cytosol] -> Desmethylalfentanil (AM14) [periplasm]

148. Desmethylalfentanil (AM14) diffusion extracellular to periplasm (AM14tex)
   Desmethylalfentanil (AM14) [extracellular space] <-> Desmethylalfentanil (AM14) [periplasm]

149. beta-glucuronidase reaction product export AM1c (cyclosporine), periplasmatic (AM1CCStepp)
   AM1c (cyclosporine) [cytosol] -> AM1c (cyclosporine) [periplasm]

150. AM1c (cyclosporine) diffusion extracellular to periplasm (AM1CCStex)
   AM1c (cyclosporine) [extracellular space] <-> AM1c (cyclosporine) [periplasm]

151. AM1c-glucuronide (cyclosporine) diffusion extracellular to periplasm (AM1CGLCtex)
   AM1c-glucuronide (cyclosporine) [extracellular space] <-> AM1c-glucuronide (cyclosporine) [periplasm]

152. Glucuronate transport in via proton symport AM1c-glucuronide (cyclosporine), periplasmatic (AM1CGLCt2pp)
   AM1c-glucuronide (cyclosporine) [periplasm] + proton [periplasm] -> AM1c-glucuronide (cyclosporine) [cytosol] + proton [cytosol]

153. N-(4-Hydroxyphenyl)Propanamide Glucuronide (AM5 Glucuronide) diffusion extracellular to periplasm (AM5_GLCtex)
   N-(4-Hydroxyphenyl)Propanamide Glucuronide (AM5 Glucuronide) [extracellular space] <-> N-(4-Hydroxyphenyl)Propanamide Glucuronide (AM5 Glucuronide) [periplasm]

154. Glucuronate transport in via proton symport N-(4-Hydroxyphenyl)Propanamide Glucuronide (AM5 Glucuronide), periplasmatic (AM5_GLCt2pp)
   N-(4-Hydroxyphenyl)Propanamide Glucuronide (AM5 Glucuronide) [periplasm] + proton [periplasm] -> N-(4-Hydroxyphenyl)Propanamide Glucuronide (AM5 Glucuronide) [cytosol] + proton [cytosol]